iJDZ836 (ModelSEED/ModelSEEDDatabase): Reactions with no subsystem (part 1 of 5)
Organism: Neurospora crassa OR74A
1097 reactions and 309 genes.

1. RXN66-303 (RXN66-303-L2R), EC 1.14.13.70
   lanosterol + NADPH + oxygen + H+ -> 4,4-dimethyl-14alpha-hydroxymethyl-5alpha-cholesta-8,24-dien-3beta-ol + NADP+ + H2O  (cytosol)
   Genes: NCU05972 or NCU02624 or ci-1 or NCU09565 or NCU05967 or NCU05376

2. RXN66-304 (RXN66-304-L2R), EC 1.14.13.70
   4,4-dimethyl-14alpha-hydroxymethyl-5alpha-cholesta-8,24-dien-3beta-ol + NADPH + oxygen + H+ -> 4,4-dimethyl-14alpha-formyl-5alpha-cholesta-8,24-dien-3beta-ol + NADP+ + 2 H2O  (cytosol)
   Genes: NCU05972 or NCU02624 or ci-1 or NCU09565 or NCU05967 or NCU05376

3. RXN66-305 (RXN66-305-L2R), EC 1.14.13.70
   4,4-dimethyl-14alpha-formyl-5alpha-cholesta-8,24-dien-3beta-ol + NADPH + oxygen -> 4,4-dimethyl-5-alpha-cholesta-8,14,24-trien-3-beta-ol + NADP+ + formate + H2O  (cytosol)
   Genes: NCU05972 or NCU02624 or ci-1 or NCU09565 or NCU05967 or NCU05376

4. TRANS-RXN2T-13 (TRANS-RXN2T-13-R2L[CCO-PM-FUNGI])
   formate [cytosol] -> formate [extracellular space]
   Genes: NCU00758

5. TRANS-RXN2T-13 (TRANS-RXN2T-13-L2R[CCO-PM-FUNGI])
   formate [extracellular space] -> formate [cytosol]
   Genes: NCU00758

6. INORGPYROPHOSPHAT-RXN (INORGPYROPHOSPHAT-RXN-L2R), EC 3.6.1.1
   diphosphate + H2O -> 2 phosphate + H+  (cytosol)
   Genes: NCU00951 or NCU08703

7. INORGPYROPHOSPHAT-RXN (INORGPYROPHOSPHAT-RXN-R2L), EC 3.6.1.1
   2 phosphate + H+ -> diphosphate + H2O  (cytosol)
   Genes: NCU00951 or NCU08703

8. RXN-10715 (RXN-10715-L2R), EC 1.2.1.3
   indole acetaldehyde + NAD+ + H2O -> indole-3-acetate + NADH + 2 H+  (cytosol)
   Genes: NCU00378 or NCU03415 or NCU07053

9. TRANS-RXN2T-9 (TRANS-RXN2T-9-L2R[CCO-PM-FUNGI])
   indole-3-acetate [cytosol] + H+ [cytosol] -> indole-3-acetate [extracellular space] + H+ [extracellular space]
   Genes: NCU00589

10. RXN1F-144 (RXN1F-144-L2R), EC 2.5.1.32
   2 all-trans-geranyl-geranyl diphosphate -> all-trans-phytoene + 2 diphosphate  (cytosol)
   Genes: al-2

11. RXN-8002 (RXN-8002-R2L), EC 2.5.1.32
   all-trans-phytoene + diphosphate -> prephytoene diphosphate  (cytosol)
   Genes: al-2

12. RXN-8002 (RXN-8002-L2R), EC 2.5.1.32
   prephytoene diphosphate -> all-trans-phytoene + diphosphate  (cytosol)
   Genes: al-2

13. GDPKIN-RXN (GDPKIN-RXN-L2R), EC 2.7.4.6
   GDP + ATP -> GTP + ADP  (cytosol)
   Genes: ndk-1

14. ADENYLATECYC-RXN (ADENYLATECYC-RXN-L2R), EC 4.6.1.1
   ATP -> cyclic-AMP + diphosphate  (cytosol)
   Genes: cr-1

15. ADENYLATECYC-RXN (ADENYLATECYC-RXN-R2L), EC 4.6.1.1
   cyclic-AMP + diphosphate -> ATP  (cytosol)
   Genes: cr-1

16. TRANS-RXN2T-302 (TRANS-RXN2T-302-L2R[CCO-GLYOXYSOME])
   cyclic-AMP [cytosol] -> cyclic-AMP [glyoxysome]
   Genes: NCU07578

17. TRANS-RXN2T-302 (TRANS-RXN2T-302-R2L[CCO-GLYOXYSOME])
   cyclic-AMP [glyoxysome] -> cyclic-AMP [cytosol]
   Genes: NCU07578

18. TRANS-RXN2T-302 (TRANS-RXN2T-302-L2R[CCO-MIT])
   cyclic-AMP [cytosol] -> cyclic-AMP [mitochondrial lumen]
   Genes: rgf3 or rgf1 or NCU07578 or NCU00316 or cdc24

19. TRANS-RXN2T-302 (TRANS-RXN2T-302-R2L[CCO-MIT])
   cyclic-AMP [mitochondrial lumen] -> cyclic-AMP [cytosol]
   Genes: rgf3 or rgf1 or NCU07578 or NCU00316 or cdc24

20. 3.6.3.6-RXN (_3.6.3.6-RXN-L2R[CCO-EXTRACELLULAR])
   ATP [cytosol] + H2O [cytosol] -> phosphate [cytosol] + ADP [cytosol] + H+ [extracellular space]
   Genes: pma-1

21. 325-BISPHOSPHATE-NUCLEOTIDASE-RXN (_325-BISPHOSPHATE-NUCLEOTIDASE-RXN-R2L), EC 3.1.3.7
   phosphate + AMP -> adenosine 3',5'-bisphosphate + H2O  (cytosol)
   Genes: NCU09567 or NCU04069

22. 325-BISPHOSPHATE-NUCLEOTIDASE-RXN (_325-BISPHOSPHATE-NUCLEOTIDASE-RXN-L2R), EC 3.1.3.7
   adenosine 3',5'-bisphosphate + H2O -> phosphate + AMP  (cytosol)
   Genes: NCU09567 or NCU04069

23. RXN0-1441 (RXN0-1441-L2R), EC 3.6.1.13
   ADP-ribose + H2O -> AMP + D-ribose-5-phosphate + 2 H+  (cytosol)
   Genes: NCU00548 or NCU08568 or NCU02895 or NCU07101

24. GUANYL-KIN-RXN (GUANYL-KIN-RXN-R2L), EC 2.7.4.8
   GDP + ADP -> GMP + ATP  (cytosol)
   Genes: NCU07865 or NCU06300

25. GUANYL-KIN-RXN (GUANYL-KIN-RXN-L2R), EC 2.7.4.8
   GMP + ATP -> GDP + ADP  (cytosol)
   Genes: NCU07865 or NCU06300

26. TRANS-RXN2T-283 (TRANS-RXN2T-283-L2R[CCO-GLYOXYSOME])
   GMP [cytosol] -> GMP [glyoxysome]
   Genes: NCU07578

27. TRANS-RXN2T-283 (TRANS-RXN2T-283-R2L[CCO-GLYOXYSOME])
   GMP [glyoxysome] -> GMP [cytosol]
   Genes: NCU07578

28. TRANS-RXN2T-283 (TRANS-RXN2T-283-L2R[CCO-MIT])
   GMP [cytosol] -> GMP [mitochondrial lumen]
   Genes: rgf3 or rgf1 or NCU07578 or NCU00316 or cdc24

29. TRANS-RXN2T-283 (TRANS-RXN2T-283-R2L[CCO-MIT])
   GMP [mitochondrial lumen] -> GMP [cytosol]
   Genes: rgf3 or rgf1 or NCU07578 or NCU00316 or cdc24

30. RXN-7609 (RXN-7609-L2R), EC 3.1.3.5
   GMP + H2O -> guanosine + phosphate  (cytosol)
   Genes: NCU04743

31. RXN2T-164 (RXN2T-164-L2R), EC 3.2.2.1
   guanosine + H2O -> guanine + beta-D-ribopyranose  (cytosol)
   Genes: NCU03084

32. RXN2T-161 (RXN2T-161-R2L), EC 3.2.2.1
   hypoxanthine + beta-D-ribopyranose -> inosine + H2O  (cytosol)
   Genes: NCU03084

33. RXN2T-161 (RXN2T-161-L2R), EC 3.2.2.1
   inosine + H2O -> hypoxanthine + beta-D-ribopyranose  (cytosol)
   Genes: NCU03084

34. RXN2T-164 (RXN2T-164-R2L), EC 3.2.2.1
   guanine + beta-D-ribopyranose -> guanosine + H2O  (cytosol)
   Genes: NCU03084

35. RXN2T-165 (RXN2T-165-L2R), EC 3.2.2.1
   guanosine + H2O -> guanine + beta-D-ribofuranose  (cytosol)
   Genes: NCU03084

36. RXN2T-162 (RXN2T-162-R2L), EC 3.2.2.1
   hypoxanthine + beta-D-ribofuranose -> inosine + H2O  (cytosol)
   Genes: NCU03084

37. RXN2T-162 (RXN2T-162-L2R), EC 3.2.2.1
   inosine + H2O -> hypoxanthine + beta-D-ribofuranose  (cytosol)
   Genes: NCU03084

38. RXN2T-165 (RXN2T-165-R2L), EC 3.2.2.1
   guanine + beta-D-ribofuranose -> guanosine + H2O  (cytosol)
   Genes: NCU03084

39. RXN2T-166 (RXN2T-166-L2R), EC 3.2.2.1
   guanosine + H2O -> guanine + alpha-D-ribofuranose  (cytosol)
   Genes: NCU03084

40. RXN2T-163 (RXN2T-163-R2L), EC 3.2.2.1
   hypoxanthine + alpha-D-ribofuranose -> inosine + H2O  (cytosol)
   Genes: NCU03084

41. RXN2T-163 (RXN2T-163-L2R), EC 3.2.2.1
   inosine + H2O -> hypoxanthine + alpha-D-ribofuranose  (cytosol)
   Genes: NCU03084

42. RXN2T-166 (RXN2T-166-R2L), EC 3.2.2.1
   guanine + alpha-D-ribofuranose -> guanosine + H2O  (cytosol)
   Genes: NCU03084

43. RXN2T-169 (RXN2T-169-R2L), EC 3.2.2.1
   adenine + alpha-D-ribofuranose -> adenosine + H2O  (cytosol)
   Genes: NCU03084

44. ADENOSINE-KINASE-RXN (ADENOSINE-KINASE-RXN-L2R), EC 2.7.1.20
   adenosine + ATP -> AMP + ADP + H+  (cytosol)
   Genes: NCU00414

45. AMP-DEPHOSPHORYLATION-RXN (AMP-DEPHOSPHORYLATION-RXN-R2L), EC 3.1.3.5
   adenosine + phosphate -> AMP + H2O  (cytosol)
   Genes: NCU04743

46. RXN2T-167 (RXN2T-167-L2R), EC 3.2.2.1
   adenosine + H2O -> adenine + beta-D-ribopyranose  (cytosol)
   Genes: NCU03084

47. ADENINE-DEAMINASE-RXN (ADENINE-DEAMINASE-RXN-L2R), EC 3.5.4.2
   adenine + H2O -> ammonia + hypoxanthine  (cytosol)
   Genes: NCU05828

48. RXN-7682 (RXN-7682-L2R), EC 1.17.1.4
   hypoxanthine + NAD+ + H2O -> xanthine + NADH + H+  (cytosol)
   Genes: xdh-1

49. 5-METHYLTHIOADENOSINE-PHOSPHORYLASE-RXN (_5-METHYLTHIOADENOSINE-PHOSPHORYLASE-RXN-R2L), EC 2.4.2.28
   adenine + 5-methylthioribose-1-phosphate -> S-methyl-5'-thioadenosine + phosphate  (cytosol)
   Genes: nic-7

50. 5-METHYLTHIOADENOSINE-PHOSPHORYLASE-RXN (_5-METHYLTHIOADENOSINE-PHOSPHORYLASE-RXN-L2R), EC 2.4.2.28
   S-methyl-5'-thioadenosine + phosphate -> adenine + 5-methylthioribose-1-phosphate  (cytosol)
   Genes: nic-7

51. RXN2T-167 (RXN2T-167-R2L), EC 3.2.2.1
   adenine + beta-D-ribopyranose -> adenosine + H2O  (cytosol)
   Genes: NCU03084

52. RXN2T-168 (RXN2T-168-L2R), EC 3.2.2.1
   adenosine + H2O -> adenine + beta-D-ribofuranose  (cytosol)
   Genes: NCU03084

53. RXN2T-168 (RXN2T-168-R2L), EC 3.2.2.1
   adenine + beta-D-ribofuranose -> adenosine + H2O  (cytosol)
   Genes: NCU03084

54. RXN2T-169 (RXN2T-169-L2R), EC 3.2.2.1
   adenosine + H2O -> adenine + alpha-D-ribofuranose  (cytosol)
   Genes: NCU03084

55. RXN2T-274 (RXN2T-274-L2R), EC 2.7.1.15
   ATP + alpha-D-ribofuranose -> ADP + D-ribose-5-phosphate + H+  (cytosol)
   Genes: NCU04339

56. RXN2T-506 (RXN2T-506-R2L)
   alpha-D-ribofuranose -> beta-D-ribofuranose  (cytosol)

57. RXN2T-273 (RXN2T-273-L2R), EC 2.7.1.15
   ATP + beta-D-ribofuranose -> ADP + D-ribose-5-phosphate + H+  (cytosol)
   Genes: NCU04339

58. RXN2T-506 (RXN2T-506-L2R)
   beta-D-ribofuranose -> alpha-D-ribofuranose  (cytosol)

59. RXN2T-272 (RXN2T-272-L2R), EC 2.7.1.15
   ATP + beta-D-ribopyranose -> ADP + D-ribose-5-phosphate + H+  (cytosol)
   Genes: NCU04339

60. 3.1.3.77-RXN (_3.1.3.77-RXN-R2L)
   1,2-dihydroxy-5-(methylthio)pent-1-en-3-one + phosphate + H+ -> 5-(methylthio)-2,3-dioxopentyl phosphate + H2O  (cytosol)
   Genes: NCU06228

61. AMP-DEAMINASE-RXN (AMP-DEAMINASE-RXN-L2R), EC 3.5.4.6
   AMP + H2O -> inosine-5'-phosphate + ammonia  (cytosol)
   Genes: NCU02979

62. TRANS-RXN2T-282 (TRANS-RXN2T-282-L2R[CCO-GLYOXYSOME])
   inosine-5'-phosphate [cytosol] -> inosine-5'-phosphate [glyoxysome]
   Genes: NCU07578

63. TRANS-RXN2T-282 (TRANS-RXN2T-282-R2L[CCO-GLYOXYSOME])
   inosine-5'-phosphate [glyoxysome] -> inosine-5'-phosphate [cytosol]
   Genes: NCU07578

64. TRANS-RXN2T-282 (TRANS-RXN2T-282-L2R[CCO-MIT])
   inosine-5'-phosphate [cytosol] -> inosine-5'-phosphate [mitochondrial lumen]
   Genes: rgf3 or rgf1 or NCU07578 or NCU00316 or cdc24

65. TRANS-RXN2T-282 (TRANS-RXN2T-282-R2L[CCO-MIT])
   inosine-5'-phosphate [mitochondrial lumen] -> inosine-5'-phosphate [cytosol]
   Genes: rgf3 or rgf1 or NCU07578 or NCU00316 or cdc24

66. RXN-7607 (RXN-7607-L2R), EC 3.1.3.5
   inosine-5'-phosphate + H2O -> inosine + phosphate  (cytosol)
   Genes: NCU04743

67. GUANOSINE-DIPHOSPHATASE-RXN (GUANOSINE-DIPHOSPHATASE-RXN-L2R), EC 3.6.1.42
   GDP + H2O -> GMP + phosphate + H+  (cytosol)
   Genes: NCU03713

68. PHOSPHOKETOLASE-RXN (PHOSPHOKETOLASE-RXN-L2R), EC 4.1.2.9
   phosphate + D-xylulose-5-phosphate -> D-glyceraldehyde-3-phosphate + acetylphosphate + H2O  (cytosol)
   Genes: NCU05151 or NCU06123

69. RXN-3443 (RXN-3443-L2R), EC 1.2.1.3
   D-glyceraldehyde-3-phosphate + NAD+ + H2O -> 3-phospho-D-glycerate + NADH + 2 H+  (cytosol)
   Genes: NCU00378 or NCU03415 or NCU07053

70. RXN2T-138 (RXN2T-138-R2L), EC 4.1.2.4
   D-glyceraldehyde-3-phosphate + acetaldehyde -> 2-deoxy-alpha-D-ribose 5-phosphate  (cytosol)
   Genes: NCU07944 or NCU00597

71. RXN2T-138 (RXN2T-138-L2R), EC 4.1.2.4
   2-deoxy-alpha-D-ribose 5-phosphate -> D-glyceraldehyde-3-phosphate + acetaldehyde  (cytosol)
   Genes: NCU07944 or NCU00597

72. LTAA-RXN (LTAA-RXN-R2L), EC 4.1.2.5
   glycine + acetaldehyde -> L-allo-threonine  (cytosol)
   Genes: thr-5

73. LTAA-RXN (LTAA-RXN-L2R), EC 4.1.2.5
   L-allo-threonine -> glycine + acetaldehyde  (cytosol)
   Genes: thr-5

74. SARCOX-RXN (SARCOX-RXN-R2L), EC 1.5.3.1
   hydrogen peroxide + formaldehyde + glycine -> sarcosine + oxygen + H2O  (cytosol)
   Genes: NCU04768

75. SARCOX-RXN (SARCOX-RXN-L2R), EC 1.5.3.1
   sarcosine + oxygen + H2O -> hydrogen peroxide + formaldehyde + glycine  (cytosol)
   Genes: NCU04768

76. RXN2T-139 (RXN2T-139-R2L), EC 4.1.1.1
   formaldehyde + CO2 -> glyoxylate + H+  (cytosol)
   Genes: cfp or ilv-5

77. GLYOXYLATE-REDUCTASE-NADP+-RXN (GLYOXYLATE-REDUCTASE-NADP+-RXN-R2L), EC 1.1.1.79
   NADPH + glyoxylate + H+ -> glycolate + NADP+  (cytosol)
   Genes: NCU07931

78. RXN-969 (RXN-969-L2R), EC 1.1.3.15
   glycolate + oxygen -> glyoxylate + hydrogen peroxide  (cytosol)
   Genes: NCU07362

79. RXN2T-139 (RXN2T-139-L2R), EC 4.1.1.1
   glyoxylate + H+ -> formaldehyde + CO2  (cytosol)
   Genes: cfp or ilv-5

80. DHLBXANAU-RXN (DHLBXANAU-RXN-R2L), EC 3.8.1.2
   glycolate + chloride + H+ -> chloroacetate + H2O  (cytosol)
   Genes: NCU03617

81. DHLBXANAU-RXN (DHLBXANAU-RXN-L2R), EC 3.8.1.2
   chloroacetate + H2O -> glycolate + chloride + H+  (cytosol)
   Genes: NCU03617

82. 2.1.1.20-RXN (_2.1.1.20-RXN-L2R)
   glycine + S-adenosyl-L-methionine -> S-adenosyl-L-homocysteine + sarcosine + H+  (cytosol)
   Genes: NCU01922

83. 2.1.1.20-RXN (_2.1.1.20-RXN-R2L)
   S-adenosyl-L-homocysteine + sarcosine + H+ -> glycine + S-adenosyl-L-methionine  (cytosol)
   Genes: NCU01922

84. RXN2T-452 (RXN2T-452-L2R), EC 1.4.3.2
   glycine + H2O + oxygen -> glyoxylate + hydrogen peroxide + ammonia + H+  (cytosol)
   Genes: lao or NCU01106

85. 2.1.1.130-RXN (_2.1.1.130-RXN-L2R)
   precorrin-2 + S-adenosyl-L-methionine -> S-adenosyl-L-homocysteine + precorrin-3A + H+  (cytosol)
   Genes: NCU00602

86. 2.1.1.130-RXN (_2.1.1.130-RXN-R2L)
   S-adenosyl-L-homocysteine + precorrin-3A + H+ -> precorrin-2 + S-adenosyl-L-methionine  (cytosol)
   Genes: NCU00602

87. NICOTINAMIDE-N-METHYLTRANSFERASE-RXN (NICOTINAMIDE-N-METHYLTRANSFERASE-RXN-L2R), EC 2.1.1.1
   nicotinamide + S-adenosyl-L-methionine -> S-adenosyl-L-homocysteine + 1-methylnicotinamide  (cytosol)
   Genes: NCU04775

88. NICOTINAMIDE-N-METHYLTRANSFERASE-RXN (NICOTINAMIDE-N-METHYLTRANSFERASE-RXN-R2L), EC 2.1.1.1
   S-adenosyl-L-homocysteine + 1-methylnicotinamide -> nicotinamide + S-adenosyl-L-methionine  (cytosol)
   Genes: NCU04775

89. DIHYDROOROTOX-RXN (DIHYDROOROTOX-RXN-L2R), EC 1.3.3.1
   (S)-dihydroorotate + oxygen -> orotate + hydrogen peroxide  (cytosol)
   Genes: NCU06532

90. UREIDOGLYCOLATE-HYDROLASE-RXN (UREIDOGLYCOLATE-HYDROLASE-RXN-L2R), EC 3.5.3.19
   S-(-)-ureidoglycolate + H2O -> 2 ammonia + CO2 + glyoxylate  (cytosol)
   Genes: NCU03850

91. NAD-KIN-RXN (NAD-KIN-RXN-L2R), EC 2.7.1.23
   NAD+ + ATP -> NADP+ + ADP + H+  (cytosol)
   Genes: NCU03267 or NCU03741 or NCU07742

92. RIBOFLAVINSYNDEAM-RXN (RIBOFLAVINSYNDEAM-RXN-L2R), EC 3.5.4.26
   2,5-diamino-6-(5-phospho-D-ribosylamino)pyrimidin-4(3H)-one + H2O -> 5-amino-6-(5'-phosphoribosylamino)uracil + ammonia  (cytosol)
   Genes: NCU08313 or NCU12071.5 or NCU12052

93. RIBOFLAVINSYNREDUC-RXN (RIBOFLAVINSYNREDUC-RXN-R2L), EC 1.1.1.193
   5-amino-6-(5'-phosphoribosylamino)uracil + NADPH + H+ -> 5-amino-6-(5-phospho-D-ribosylamino)uracil + NADP+  (cytosol)
   Genes: NCU08313

94. 3.6.3.27-RXN (_3.6.3.27-RXN-L2R[CCO-EXTRACELLULAR])
   ATP [cytosol] + phosphate [extracellular space] + H2O [cytosol] -> ADP [cytosol] + 2 phosphate [cytosol] + H+ [cytosol]
   Genes: NCU08439

95. RXN2T-59 (RXN2T-59-L2R), EC 1.1.1.307
   xylitol + NADP+ -> alpha-D-xylose + NADPH + H+  (cytosol)
   Genes: xr

96. PREPHENATE-DEHYDROGENASE-NADP+-RXN (PREPHENATE-DEHYDROGENASE-NADP+-RXN-L2R), EC 1.3.1.13
   prephenate + NADP+ -> 4-hydroxyphenylpyruvate + CO2 + NADPH  (cytosol)
   Genes: NCU00468

97. TRANS-RXN2T-157 (TRANS-RXN2T-157-L2R[CCO-MIT])
   phosphate [cytosol] -> phosphate [mitochondrial lumen]
   Genes: NCU07465 or NCU05390

98. TRANS-RXN2T-215 (TRANS-RXN2T-215-L2R[CCO-EXTRACELLULAR])
   pyruvate [extracellular space] + H+ [extracellular space] -> pyruvate [cytosol] + H+ [cytosol]
   Genes: NCU07607

99. RXN-6902 (RXN-6902-L2R), EC 2.6.1.-
   4-aminobutyrate + pyruvate -> succinate semialdehyde + L-alanine  (cytosol)
   Genes: NCU08998 or NCU08998

100. RXN-6902 (RXN-6902-R2L), EC 2.6.1.-
   succinate semialdehyde + L-alanine -> 4-aminobutyrate + pyruvate  (cytosol)
   Genes: NCU08998 or NCU08998

101. TRANS-RXN2T-215 (TRANS-RXN2T-215-L2R[CCO-MIT])
   pyruvate [cytosol] + H+ [cytosol] -> pyruvate [mitochondrial lumen] + H+ [mitochondrial lumen]
   Genes: NCU07607

102. PYRUVATE-CARBOXYLASE-RXN (PYRUVATE-CARBOXYLASE-RXN-L2R[CCO-MIT]), EC 6.4.1.1
   bicarbonate + pyruvate + ATP -> phosphate + oxaloacetate + ADP + H+  (mitochondrial lumen)
   Genes: suc

103. PYRUVATE-CARBOXYLASE-RXN (PYRUVATE-CARBOXYLASE-RXN-R2L[CCO-MIT]), EC 6.4.1.1
   phosphate + oxaloacetate + ADP + H+ -> bicarbonate + pyruvate + ATP  (mitochondrial lumen)
   Genes: suc

104. RXN2T-69 (RXN2T-69-R2L[CCO-MIT])
   bicarbonate [mitochondrial lumen] -> bicarbonate [cytosol]

105. ACETYL-COA-CARBOXYLTRANSFER-RXN (ACETYL-COA-CARBOXYLTRANSFER-RXN-L2R), EC 6.4.1.2
   ATP + acetyl-CoA + bicarbonate -> malonyl-CoA + phosphate + ADP + H+  (cytosol)
   Genes: NCU08535

106. ACETYL-COA-CARBOXYLTRANSFER-RXN (ACETYL-COA-CARBOXYLTRANSFER-RXN-R2L), EC 6.4.1.2
   malonyl-CoA + phosphate + ADP + H+ -> ATP + acetyl-CoA + bicarbonate  (cytosol)
   Genes: NCU08535

107. RXN-7929 (RXN-7929-R2L), EC 4.1.3.34
   oxaloacetate + acetyl-CoA -> (3S)-citryl-CoA  (cytosol)
   Genes: NCU02734

108. RXN-7929 (RXN-7929-L2R), EC 4.1.3.34
   (3S)-citryl-CoA -> oxaloacetate + acetyl-CoA  (cytosol)
   Genes: NCU02734

109. TRANS-RXN2T-239 (TRANS-RXN2T-239-L2R[CCO-GLYOXYSOME])
   acetyl-CoA [cytosol] -> acetyl-CoA [glyoxysome]

110. TRANS-RXN2T-239 (TRANS-RXN2T-239-R2L[CCO-GLYOXYSOME])
   acetyl-CoA [glyoxysome] -> acetyl-CoA [cytosol]

111. RXN2T-69 (RXN2T-69-L2R[CCO-MIT])
   bicarbonate [cytosol] -> bicarbonate [mitochondrial lumen]

112. RXN2T-69 (RXN2T-69-L2R[CCO-NUC-LUM])
   bicarbonate [cytosol] -> bicarbonate [nuclear lumen]

113. RXN2T-69-L2R[CCO-EXTRACELLULAR]
   bicarbonate [cytosol] -> bicarbonate [extracellular space]

114. RXN2T-69-R2L[CCO-EXTRACELLULAR]
   bicarbonate [extracellular space] -> bicarbonate [cytosol]

115. RXN2T-279 (RXN2T-279-L2R), EC 2.3.1.119
   NADPH + malonyl-CoA + arachidoyl-CoA + 4 H+ -> NADP+ + CO2 + behenyl CoA + CoA + H2O  (cytosol)
   Genes: NCU08976

116. RXN2T-314 (RXN2T-314-L2R), EC 2.3.1.119
   NADPH + malonyl-CoA + stearoyl-CoA + 4 H+ -> NADP+ + CO2 + arachidoyl-CoA + CoA + H2O  (cytosol)
   Genes: NCU08976 or NCU06694

117. RXN2T-197 (RXN2T-197-L2R), EC 3.1.2.20
   arachidoyl-CoA + H2O -> arachidate + CoA + H+  (cytosol)
   Genes: NCU00580

118. RXN2T-128 (RXN2T-128-L2R), EC 6.2.1.3
   ATP + arachidate + CoA -> AMP + diphosphate + arachidoyl-CoA  (cytosol)
   Genes: NCU04380

119. RXN2T-280 (RXN2T-280-L2R), EC 2.3.1.51
   1-linoleneoyl-2-lyso-phosphatidate + arachidoyl-CoA -> 1-18:0-2-20:4-phosphatidate + CoA  (cytosol)
   Genes: NCU00168 or NCU07741 or NCU06194

120. RXN2T-363 (RXN2T-363-L2R), EC 2.3.1.158
   1-18:0-2-20:4-phosphatidate + 1-20:0-2-18:0-diacylglycerol -> 1-linoleneoyl-2-lyso-phosphatidate + 1-16:0-2-18:0-3-24:0-triacylglycerol  (cytosol)
   Genes: NCU02416

121. RXN2T-285 (RXN2T-285-L2R), EC 2.3.1.51
   1-linoleneoyl-2-lyso-phosphatidate + palmitoyl-CoA -> 1-18:3-2-16:0-phosphatidate + CoA  (cytosol)
   Genes: NCU00168 or NCU07741 or NCU06194

122. RXN2T-355 (RXN2T-355-L2R), EC 2.3.1.158
   1-18:3-2-16:0-phosphatidate + 1-20:0-2-18:0-diacylglycerol -> 1-stearoylglycerol 3-phosphate + 1-18:0-2-18:1-3-18:2-triacylglycerol  (cytosol)
   Genes: NCU02416

123. RXN2T-286 (RXN2T-286-L2R), EC 2.3.1.51
   1-stearoylglycerol 3-phosphate + palmitoyl-CoA -> 1-16:0-2-18:0-phosphatidate + CoA  (cytosol)
   Genes: NCU00168 or NCU07741 or NCU06194

124. RXN2T-362 (RXN2T-362-L2R), EC 2.3.1.158
   1-16:0-2-18:0-phosphatidate + 1-20:0-2-18:0-diacylglycerol -> 1-stearoylglycerol 3-phosphate + 1-16:0-2-18:0-3-20:0-triacylglycerol  (cytosol)
   Genes: NCU02416

125. RXN2T-294 (RXN2T-294-L2R), EC 2.3.1.51
   1-stearoylglycerol 3-phosphate + linoleoyl-CoA -> 1-18:1-2-18:1-phosphatidate + CoA  (cytosol)
   Genes: NCU00168 or NCU07741 or NCU06194

126. RXN2T-387 (RXN2T-387-L2R), EC 2.3.1.158
   1-18:1-2-18:1-phosphatidate + 1-18:1-2-18:1-diacylglycerol -> 1-arachadoylglycerol 3-phosphate + 1-16:0-2-18:1-3-18:3-triacylglycerol  (cytosol)
   Genes: NCU02416

127. RXN2T-228 (RXN2T-228-L2R), EC 3.1.1.3
   1-16:0-2-18:1-3-18:3-triacylglycerol + H2O -> oleate + 1-18:3-2-16:0-diacylglycerol + H+  (cytosol)
   Genes: NCU03325 or NCU10506 or NCU00761

128. RXN2T-239 (RXN2T-239-L2R), EC 3.1.1.-
   1-18:3-2-16:0-diacylglycerol + H2O -> mono-lineleolein + palmitate + H+  (cytosol)

129. RXN2T-260 (RXN2T-260-L2R), EC 3.1.1.23
   mono-lineleolein + H2O -> glycerol + alpha-linolenate + H+  (cytosol)
   Genes: NCU06700

130. GLYCEROL-DEHYDROGENASE-NADP+-RXN (GLYCEROL-DEHYDROGENASE-NADP+-RXN-L2R), EC 1.1.1.72
   NADP+ + glycerol -> NADPH + D-glyceraldehyde + H+  (cytosol)
   Genes: gcy-1

131. GLYCEROL-DEHYDROGENASE-NADP+-RXN (GLYCEROL-DEHYDROGENASE-NADP+-RXN-R2L), EC 1.1.1.72
   NADPH + D-glyceraldehyde + H+ -> NADP+ + glycerol  (cytosol)
   Genes: gcy-1

132. RXN-8631 (RXN-8631-R2L), EC 4.1.2.13
   dihydroxyacetone phosphate + D-glyceraldehyde -> fructose-1-phosphate  (cytosol)
   Genes: fba or NCU04401

133. RXN-8631 (RXN-8631-L2R), EC 4.1.2.13
   fructose-1-phosphate -> dihydroxyacetone phosphate + D-glyceraldehyde  (cytosol)
   Genes: fba or NCU04401

134. RXN2T-491 (RXN2T-491-R2L), EC 1.1.1.94
   NADPH + dihydroxyacetone phosphate + H+ -> NADP+ + sn-glycerol-3-phosphate  (cytosol)
   Genes: NCU00742

135. PhosphoglycerolComposition
   1.15 sn-glycerol-3-phosphate + 0.07 3-phospho-L-serine + 0.07 stearate + 0.46 palmitate + 1.26 linoleate + 0.16 alpha-linolenate + 0.34 oleate + 0.3 phosphoryl-ethanolamine + 0.52 phosphoryl-choline + 0.1 1D-myo-inositol (1)-monophosphate -> Phosphoglycerides  (cytosol)

136. LipidComposition
   0.18 Triacylglycerols + 0.82 Phosphoglycerides -> a lipid  (cytosol)

137. biomass
   0.0084 3-hydroxysteroids + 0.01 a 2'-deoxyribonucleotide + 0.06 Ribonucleotides + 48 H2O + 0.1116 a lipid + 0.35 a carbohydrate + 0.46 POLYPEPTIDE + FADH2 + 48 ATP -> FAD + 48 phosphate + 48 ADP  (cytosol)

138. FullBiomassComposition
   48 H2O + 0.00335 a sphingolipid + FADH2 + 48 ATP + 0.1082 a lipid + 0.35 a carbohydrate + 0.01 a 2'-deoxyribonucleotide + 0.46 POLYPEPTIDE + 0.06 Ribonucleotides + 0.0084 a secondary metabolite -> 48 phosphate + 48 ADP + FAD  (cytosol)

139. TriacylglycerideComposition
   0.3 stearate + 0.6 palmitate + 1.05 linoleate + 0.15 alpha-linolenate + 0.9 oleate + sn-glycerol-3-phosphate -> Triacylglycerols  (cytosol)

140. RXN2T-267 (RXN2T-267-L2R), EC 2.7.8.5
   sn-glycerol-3-phosphate + 1-16:0-2-18:1-CDP-diacylglycerol -> phosphatidylglycerophosphate (hexadecanoyl-oleoyl, C16:0-C18:1) + CMP + H+  (cytosol)
   Genes: NCU01141

141. RXN2T-193 (RXN2T-193-L2R), EC 3.1.3.27
   phosphatidylglycerophosphate (hexadecanoyl-oleoyl, C16:0-C18:1) + H2O -> phosphate + 1-18:1-2-16:0-phosphatidylglycerol  (cytosol)
   Genes: NCU01371

142. RXN2T-369 (RXN2T-369-L2R), EC 2.3.1.158
   1-18:1-2-16:0-phosphatidylglycerol + 1-20:0-2-18:0-diacylglycerol -> 1-18:1-lysophosphatidylglycerol + 1-16:0-2-18:0-3-20:0-triacylglycerol  (cytosol)
   Genes: NCU02416

143. RXN2T-221 (RXN2T-221-L2R), EC 3.1.1.3
   1-16:0-2-18:0-3-20:0-triacylglycerol + H2O -> palmitate + 1-20:0-2-18:0-diacylglycerol + H+  (cytosol)
   Genes: NCU03325 or NCU10506 or NCU00761

144. RXN2T-233 (RXN2T-233-L2R), EC 3.1.1.-
   1-20:0-2-18:0-diacylglycerol + H2O -> glycerol 1-arachidate + stearate + H+  (cytosol)

145. RXN2T-258 (RXN2T-258-L2R), EC 3.1.1.23
   glycerol 1-arachidate + H2O -> glycerol + arachidate + H+  (cytosol)
   Genes: NCU06700

146. RXN2T-515 (RXN2T-515-L2R)
   NADH + arachidate + oxygen + H+ -> NAD+ + 20-hydroxyicosanoate + H2O  (cytosol)

147. SphingolipidComposition
   0.04 oleate + 0.04 4-hydroxysphinganine + 0.01 alpha-linolenate + 0.03 linoleate + 0.07 stearate + 0.09 palmitate + 0.03 18-hydroxystearate + 0.45 omega-hydroxy tetracosanoate + 0.48 sphingosine + 0.6 sphinganine + 0.36 20-hydroxyicosanoate + 0.01 lignocerate + 1.13 1D-myo-inositol (1)-monophosphate -> a sphingolipid  (cytosol)

148. TRANS-RXN2T-310 (TRANS-RXN2T-310-L2R[CCO-GLYOXYSOME])
   20-hydroxyicosanoate [cytosol] -> 20-hydroxyicosanoate [glyoxysome]
   Genes: NCU06032

149. TRANS-RXN2T-310 (TRANS-RXN2T-310-R2L[CCO-GLYOXYSOME])
   20-hydroxyicosanoate [glyoxysome] -> 20-hydroxyicosanoate [cytosol]
   Genes: NCU06032

150. TRANS-RXN2T-328 (TRANS-RXN2T-328-L2R[CCO-GLYOXYSOME])
   arachidate [cytosol] -> arachidate [glyoxysome]
   Genes: NCU06032

151. TRANS-RXN2T-328 (TRANS-RXN2T-328-R2L[CCO-GLYOXYSOME])
   arachidate [glyoxysome] -> arachidate [cytosol]
   Genes: NCU06032

152. RXN2T-124 (RXN2T-124-L2R), EC 6.2.1.3
   ATP + stearate + CoA -> AMP + diphosphate + stearoyl-CoA  (cytosol)
   Genes: NCU04380

153. RXN2T-107 (RXN2T-107-L2R), EC 1.3.3.6
   stearoyl-CoA + oxygen -> hydrogen peroxide + trans-2,3-stearoyl-CoA  (cytosol)

154. RXN2T-457 (RXN2T-457-L2R), EC 1.3.1.38
   NADPH + trans-2,3-stearoyl-CoA -> NADP+ + oleoyl-CoA + H+  (cytosol)
   Genes: NCU00655

155. RXN2T-125 (RXN2T-125-R2L), EC 6.2.1.3
   AMP + diphosphate + oleoyl-CoA -> ATP + oleate + CoA  (cytosol)
   Genes: NCU04380

156. RXN2T-125 (RXN2T-125-L2R), EC 6.2.1.3
   ATP + oleate + CoA -> AMP + diphosphate + oleoyl-CoA  (cytosol)
   Genes: NCU04380

157. RXN2T-200 (RXN2T-200-L2R), EC 3.1.2.20
   oleoyl-CoA + H2O -> oleate + CoA + H+  (cytosol)
   Genes: NCU00580

158. TRANS-RXN2T-321 (TRANS-RXN2T-321-L2R[CCO-GLYOXYSOME])
   oleate [cytosol] -> oleate [glyoxysome]
   Genes: NCU06032

159. TRANS-RXN2T-321 (TRANS-RXN2T-321-R2L[CCO-GLYOXYSOME])
   oleate [glyoxysome] -> oleate [cytosol]
   Genes: NCU06032

160. RXN2T-278 (RXN2T-278-L2R), EC 2.3.1.24
   sphingosine + oleoyl-CoA -> sphing-4-enine-18:1-ceramide + CoA + H+  (cytosol)
   Genes: NCU00008 or NCU02468

161. RXN2T-160 (RXN2T-160-L2R), EC 3.5.1.23
   sphing-4-enine-18:1-ceramide + H2O -> oleate + sphingosine  (cytosol)
   Genes: NCU10359 or NCU04721 or NCU02969

162. RXN2T-297 (RXN2T-297-L2R), EC 2.3.1.51
   1-oleyl-2-lyso-phosphatidate + oleoyl-CoA -> 1-18:1-2-18:1-phosphatidate + CoA  (cytosol)
   Genes: NCU00168 or NCU07741 or NCU06194

163. RXN2T-393 (RXN2T-393-L2R), EC 2.3.1.158
   1-18:1-2-18:1-phosphatidate + 1-18:0-2-18:1-diacylglycerol -> 1-arachadoylglycerol 3-phosphate + 1-16:0-2-18:1-3-18:2-triacylglycerol  (cytosol)
   Genes: NCU02416

164. RXN2T-223 (RXN2T-223-L2R), EC 3.1.1.3
   1-16:0-2-18:1-3-18:2-triacylglycerol + H2O -> palmitate + 1-18:3-2-18:0-diacylglycerol + H+  (cytosol)
   Genes: NCU03325 or NCU10506 or NCU00761

165. RXN2T-235 (RXN2T-235-L2R), EC 3.1.1.-
   1-18:3-2-18:0-diacylglycerol + H2O -> mono-lineleolein + stearate + H+  (cytosol)

166. RXN2T-511 (RXN2T-511-L2R)
   NADH + stearate + oxygen + H+ -> NAD+ + 18-hydroxystearate + H2O  (cytosol)

167. TRANS-RXN2T-311 (TRANS-RXN2T-311-L2R[CCO-GLYOXYSOME])
   18-hydroxystearate [cytosol] -> 18-hydroxystearate [glyoxysome]
   Genes: NCU06032

168. TRANS-RXN2T-311 (TRANS-RXN2T-311-R2L[CCO-GLYOXYSOME])
   18-hydroxystearate [glyoxysome] -> 18-hydroxystearate [cytosol]
   Genes: NCU06032

169. TRANS-RXN2T-319 (TRANS-RXN2T-319-L2R[CCO-GLYOXYSOME])
   stearate [cytosol] -> stearate [glyoxysome]
   Genes: NCU06032

170. TRANS-RXN2T-319 (TRANS-RXN2T-319-R2L[CCO-GLYOXYSOME])
   stearate [glyoxysome] -> stearate [cytosol]
   Genes: NCU06032

171. RXN2T-236 (RXN2T-236-L2R), EC 3.1.1.-
   1-18:3-2-18:0-diacylglycerol + H2O -> mono-linolein + oleate + H+  (cytosol)

172. RXN2T-261 (RXN2T-261-L2R), EC 3.1.1.23
   mono-linolein + H2O -> glycerol + linoleate + H+  (cytosol)
   Genes: NCU06700

173. RXN2T-127 (RXN2T-127-L2R), EC 6.2.1.3
   ATP + linoleate + CoA -> AMP + diphosphate + linoleoyl-CoA  (cytosol)
   Genes: NCU04380

174. RXN2T-127 (RXN2T-127-R2L), EC 6.2.1.3
   AMP + diphosphate + linoleoyl-CoA -> ATP + linoleate + CoA  (cytosol)
   Genes: NCU04380

175. TRANS-RXN2T-323 (TRANS-RXN2T-323-L2R[CCO-GLYOXYSOME])
   linoleate [cytosol] -> linoleate [glyoxysome]
   Genes: NCU06032

176. TRANS-RXN2T-323 (TRANS-RXN2T-323-R2L[CCO-GLYOXYSOME])
   linoleate [glyoxysome] -> linoleate [cytosol]
   Genes: NCU06032

177. RXN2T-199 (RXN2T-199-L2R), EC 3.1.2.20
   linoleoyl-CoA + H2O -> linoleate + CoA + H+  (cytosol)
   Genes: NCU00580

178. RXN2T-293 (RXN2T-293-L2R), EC 2.3.1.51
   1-linoleneoyl-2-lyso-phosphatidate + linoleoyl-CoA -> 1-18:2-2-18:3-phosphatidate + CoA  (cytosol)
   Genes: NCU00168 or NCU07741 or NCU06194

179. RXN2T-190 (RXN2T-190-L2R), EC 3.1.3.4
   1-18:2-2-18:3-phosphatidate + H2O -> phosphate + 1-18:3-2-18:2-diacylglycerol  (cytosol)
   Genes: NCU09692

180. RXN2T-254 (RXN2T-254-L2R), EC 3.1.1.-
   1-18:3-2-18:2-diacylglycerol + H2O -> mono-linolein + alpha-linolenate + H+  (cytosol)

181. RXN-1321 (RXN-1321-L2R), EC 1.13.11.12
   alpha-linolenate + oxygen -> 13(S)-hydroperoxylinolenate  (cytosol)
   Genes: NCU04621

182. RXN1F-19 (RXN1F-19-L2R), EC 4.2.1.92
   13(S)-hydroperoxylinolenate -> 12,13(S)-epoxylinolenate + H2O  (cytosol)
   Genes: NCU09115

183. RXN2T-130 (RXN2T-130-L2R), EC 6.2.1.2
   ATP + 12,13(S)-epoxylinolenate + CoA -> AMP + diphosphate + OPC8-trans-2-enoyl-CoA  (cytosol)
   Genes: NCU08441

184. RXN2T-201 (RXN2T-201-L2R), EC 3.1.2.20
   OPC8-trans-2-enoyl-CoA + H2O -> 12-oxo-cis-10,15-phytodienoate + CoA + H+  (cytosol)
   Genes: NCU00580

185. 12-OXOPHYTODIENOATE-REDUCTASE-RXN (_12-OXOPHYTODIENOATE-REDUCTASE-RXN-R2L), EC 1.3.1.42
   NADPH + 12-oxo-cis-10,15-phytodienoate + H+ -> NADP+ + OPC-8:0  (cytosol)
   Genes: mig-3

186. 12-OXOPHYTODIENOATE-REDUCTASE-RXN (_12-OXOPHYTODIENOATE-REDUCTASE-RXN-L2R), EC 1.3.1.42
   NADP+ + OPC-8:0 -> NADPH + 12-oxo-cis-10,15-phytodienoate + H+  (cytosol)
   Genes: mig-3

187. RXN2T-129 (RXN2T-129-L2R), EC 6.2.1.2
   ATP + 12-oxo-cis-10,15-phytodienoate + CoA -> AMP + diphosphate + OPC8-trans-2-enoyl-CoA  (cytosol)
   Genes: NCU08441

188. TRANS-RXN2T-325 (TRANS-RXN2T-325-L2R[CCO-GLYOXYSOME])
   12-oxo-cis-10,15-phytodienoate [cytosol] -> 12-oxo-cis-10,15-phytodienoate [glyoxysome]
   Genes: NCU06032

189. TRANS-RXN2T-325 (TRANS-RXN2T-325-R2L[CCO-GLYOXYSOME])
   12-oxo-cis-10,15-phytodienoate [glyoxysome] -> 12-oxo-cis-10,15-phytodienoate [cytosol]
   Genes: NCU06032

190. TRANS-RXN2T-324 (TRANS-RXN2T-324-L2R[CCO-GLYOXYSOME])
   OPC-8:0 [cytosol] -> OPC-8:0 [glyoxysome]
   Genes: NCU06032

191. TRANS-RXN2T-324 (TRANS-RXN2T-324-R2L[CCO-GLYOXYSOME])
   OPC-8:0 [glyoxysome] -> OPC-8:0 [cytosol]
   Genes: NCU06032

192. TRANS-RXN2T-326 (TRANS-RXN2T-326-L2R[CCO-GLYOXYSOME])
   12,13(S)-epoxylinolenate [cytosol] -> 12,13(S)-epoxylinolenate [glyoxysome]
   Genes: NCU06032

193. TRANS-RXN2T-326 (TRANS-RXN2T-326-R2L[CCO-GLYOXYSOME])
   12,13(S)-epoxylinolenate [glyoxysome] -> 12,13(S)-epoxylinolenate [cytosol]
   Genes: NCU06032

194. RXN2T-131 (RXN2T-131-L2R), EC 6.2.1.2
   ATP + 13(S)-hydroperoxylinolenate + CoA -> AMP + diphosphate + OPC8-3-hydroxyacyl-CoA  (cytosol)
   Genes: NCU08441

195. RXN-10697 (RXN-10697-R2L), EC 4.2.1.17
   OPC8-3-hydroxyacyl-CoA -> OPC8-trans-2-enoyl-CoA + H2O  (cytosol)
   Genes: NCU06448

196. TRANS-RXN2T-329 (TRANS-RXN2T-329-L2R[CCO-GLYOXYSOME])
   13(S)-hydroperoxylinolenate [cytosol] -> 13(S)-hydroperoxylinolenate [glyoxysome]
   Genes: NCU06032

197. TRANS-RXN2T-329 (TRANS-RXN2T-329-R2L[CCO-GLYOXYSOME])
   13(S)-hydroperoxylinolenate [glyoxysome] -> 13(S)-hydroperoxylinolenate [cytosol]
   Genes: NCU06032

198. RXN2T-126 (RXN2T-126-L2R), EC 6.2.1.3
   ATP + alpha-linolenate + CoA -> AMP + diphosphate + linoleneoyl-CoA  (cytosol)
   Genes: NCU04380

199. RXN2T-126 (RXN2T-126-R2L), EC 6.2.1.3
   AMP + diphosphate + linoleneoyl-CoA -> ATP + alpha-linolenate + CoA  (cytosol)
   Genes: NCU04380

200. TRANS-RXN2T-322 (TRANS-RXN2T-322-L2R[CCO-GLYOXYSOME])
   alpha-linolenate [cytosol] -> alpha-linolenate [glyoxysome]
   Genes: NCU06032

201. TRANS-RXN2T-322 (TRANS-RXN2T-322-R2L[CCO-GLYOXYSOME])
   alpha-linolenate [glyoxysome] -> alpha-linolenate [cytosol]
   Genes: NCU06032

202. RXN2T-198 (RXN2T-198-L2R), EC 3.1.2.20
   linoleneoyl-CoA + H2O -> alpha-linolenate + CoA + H+  (cytosol)
   Genes: NCU00580

203. RXN2T-288 (RXN2T-288-L2R), EC 2.3.1.51
   1-oleyl-2-lyso-phosphatidate + linoleneoyl-CoA -> 1-18:1-2-18:3-phosphatidate + CoA  (cytosol)
   Genes: NCU00168 or NCU07741 or NCU06194

204. RXN2T-352 (RXN2T-352-L2R), EC 2.3.1.158
   1-18:1-2-18:3-phosphatidate + 1-20:0-2-18:0-diacylglycerol -> 1-arachadoylglycerol 3-phosphate + 1-18:0-2-18:1-3-18:3-triacylglycerol  (cytosol)
   Genes: NCU02416

205. RXN2T-281 (RXN2T-281-L2R), EC 2.3.1.51
   1-arachadoylglycerol 3-phosphate + stearoyl-CoA -> 1-20:0-2-18:0-phosphatidate + CoA  (cytosol)
   Genes: NCU00168 or NCU07741 or NCU06194

206. RXN2T-192 (RXN2T-192-L2R), EC 3.1.3.4
   1-20:0-2-18:0-phosphatidate + H2O -> phosphate + 1-20:0-2-18:0-diacylglycerol  (cytosol)
   Genes: NCU09692

207. RXN2T-234 (RXN2T-234-L2R), EC 3.1.1.-
   1-20:0-2-18:0-diacylglycerol + H2O -> glycerol 1-stearate + arachidate + H+  (cytosol)

208. RXN2T-259 (RXN2T-259-L2R), EC 3.1.1.23
   glycerol 1-stearate + H2O -> glycerol + stearate + H+  (cytosol)
   Genes: NCU06700

209. RXN2T-315 (RXN2T-315-L2R), EC 2.3.1.20
   1-20:0-2-18:0-diacylglycerol + arachidoyl-CoA -> 1-16:0-2-18:0-3-24:0-triacylglycerol + CoA  (cytosol)
   Genes: NCU02665

210. RXN2T-202 (RXN2T-202-L2R), EC 3.1.1.3
   1-16:0-2-18:0-3-24:0-triacylglycerol + H2O -> arachidate + 1-20:0-2-18:0-diacylglycerol + H+  (cytosol)
   Genes: NCU03325 or NCU10506 or NCU00761

211. RXN2T-322 (RXN2T-322-L2R), EC 2.3.1.20
   1-20:0-2-18:0-diacylglycerol + palmitoyl-CoA -> 1-16:0-2-18:0-3-20:0-triacylglycerol + CoA  (cytosol)
   Genes: NCU02665

212. RXN2T-222 (RXN2T-222-L2R), EC 3.1.1.3
   1-16:0-2-18:0-3-20:0-triacylglycerol + H2O -> arachidate + 1-16:0-2-18:0-diacylglycerol + H+  (cytosol)
   Genes: NCU03325 or NCU10506 or NCU00761

213. RXN2T-241 (RXN2T-241-L2R), EC 3.1.1.-
   1-16:0-2-18:0-diacylglycerol + H2O -> glycerol 1-palmitate + stearate + H+  (cytosol)

214. RXN2T-262 (RXN2T-262-L2R), EC 3.1.1.23
   glycerol 1-palmitate + H2O -> glycerol + palmitate + H+  (cytosol)
   Genes: NCU06700

215. TRANS-RXN2T-320 (TRANS-RXN2T-320-L2R[CCO-GLYOXYSOME])
   palmitate [cytosol] -> palmitate [glyoxysome]
   Genes: NCU06032

216. TRANS-RXN2T-320 (TRANS-RXN2T-320-R2L[CCO-GLYOXYSOME])
   palmitate [glyoxysome] -> palmitate [cytosol]
   Genes: NCU06032

217. RXN2T-242 (RXN2T-242-L2R), EC 3.1.1.-
   1-16:0-2-18:0-diacylglycerol + H2O -> glycerol 1-stearate + palmitate + H+  (cytosol)

218. RXN2T-326 (RXN2T-326-L2R), EC 2.3.1.20
   1-16:0-2-18:0-diacylglycerol + lignoceroyl-coa -> 1-16:0-2-18:0-3-24:0-triacylglycerol + CoA  (cytosol)
   Genes: NCU02665

219. RXN2T-203 (RXN2T-203-L2R), EC 3.1.1.3
   1-16:0-2-18:0-3-24:0-triacylglycerol + H2O -> lignocerate + 1-16:0-2-18:0-diacylglycerol + H+  (cytosol)
   Genes: NCU03325 or NCU10506 or NCU00761

220. RXN2T-327 (RXN2T-327-L2R), EC 2.3.1.20
   1-16:0-2-18:0-diacylglycerol + linoleneoyl-CoA -> 1-16:0-2-18:1-3-18:2-triacylglycerol + CoA  (cytosol)
   Genes: NCU02665

221. RXN2T-224 (RXN2T-224-L2R), EC 3.1.1.3
   1-16:0-2-18:1-3-18:2-triacylglycerol + H2O -> stearate + 1-18:3-2-16:0-diacylglycerol + H+  (cytosol)
   Genes: NCU03325 or NCU10506 or NCU00761

222. RXN2T-240 (RXN2T-240-L2R), EC 3.1.1.-
   1-18:3-2-16:0-diacylglycerol + H2O -> glycerol 1-palmitate + alpha-linolenate + H+  (cytosol)

223. RXN2T-316 (RXN2T-316-L2R), EC 2.3.1.20
   1-18:3-2-16:0-diacylglycerol + arachidoyl-CoA -> 1-18:0-2-18:1-3-18:2-triacylglycerol + CoA  (cytosol)
   Genes: NCU02665

224. RXN2T-214 (RXN2T-214-L2R), EC 3.1.1.3
   1-18:0-2-18:1-3-18:2-triacylglycerol + H2O -> stearate + 1-18:3-2-18:0-diacylglycerol + H+  (cytosol)
   Genes: NCU03325 or NCU10506 or NCU00761

225. RXN2T-237 (RXN2T-237-L2R), EC 3.1.1.-
   1-18:3-2-18:0-diacylglycerol + H2O -> glycerol 1-stearate + alpha-linolenate + H+  (cytosol)

226. RXN2T-238 (RXN2T-238-L2R), EC 3.1.1.-
   1-18:3-2-18:0-diacylglycerol + H2O -> mono-olein + linoleate + H+  (cytosol)

227. RXN2T-263 (RXN2T-263-L2R), EC 3.1.1.23
   mono-olein + H2O -> glycerol + oleate + H+  (cytosol)
   Genes: NCU06700

228. RXN2T-317 (RXN2T-317-L2R), EC 2.3.1.20
   1-18:3-2-18:0-diacylglycerol + stearoyl-CoA -> 1-18:0-2-18:1-3-18:2-triacylglycerol + CoA  (cytosol)
   Genes: NCU02665

229. RXN2T-215 (RXN2T-215-L2R), EC 3.1.1.3
   1-18:0-2-18:1-3-18:2-triacylglycerol + H2O -> arachidate + 1-18:3-2-16:0-diacylglycerol + H+  (cytosol)
   Genes: NCU03325 or NCU10506 or NCU00761

230. RXN2T-318 (RXN2T-318-L2R), EC 2.3.1.20
   1-18:3-2-16:0-diacylglycerol + stearoyl-CoA -> 1-16:0-2-18:1-3-18:2-triacylglycerol + CoA  (cytosol)
   Genes: NCU02665

231. RXN2T-225 (RXN2T-225-L2R), EC 3.1.1.3
   1-16:0-2-18:1-3-18:2-triacylglycerol + H2O -> alpha-linolenate + 1-16:0-2-18:0-diacylglycerol + H+  (cytosol)
   Genes: NCU03325 or NCU10506 or NCU00761

232. RXN2T-338 (RXN2T-338-L2R), EC 2.3.1.20
   1-16:0-2-18:0-diacylglycerol + oleoyl-CoA -> 1-16:0-2-18:0-3-18:1-triacylglycerol + CoA  (cytosol)
   Genes: NCU02665

233. RXN2T-218 (RXN2T-218-L2R), EC 3.1.1.3
   1-16:0-2-18:0-3-18:1-triacylglycerol + H2O -> oleate + 1-16:0-2-18:0-diacylglycerol + H+  (cytosol)
   Genes: NCU03325 or NCU10506 or NCU00761

234. RXN2T-380 (RXN2T-380-L2R), EC 2.3.1.158
   1-18:0-2-20:4-phosphatidate + 1-16:0-2-18:0-diacylglycerol -> 1-stearoylglycerol 3-phosphate + 1-18:0-2-18:1-3-18:2-triacylglycerol  (cytosol)
   Genes: NCU02416

235. RXN2T-302 (RXN2T-302-L2R), EC 2.3.1.51
   1-stearoylglycerol 3-phosphate + linoleneoyl-CoA -> 1-18:1-2-18:2-phosphatidate + CoA  (cytosol)
   Genes: NCU00168 or NCU07741 or NCU06194

236. RXN2T-353 (RXN2T-353-L2R), EC 2.3.1.158
   1-18:1-2-18:2-phosphatidate + 1-20:0-2-18:0-diacylglycerol -> 1-arachadoylglycerol 3-phosphate + 1-18:0-2-18:1-3-18:2-triacylglycerol  (cytosol)
   Genes: NCU02416

237. RXN2T-289 (RXN2T-289-L2R), EC 2.3.1.51
   1-arachadoylglycerol 3-phosphate + linoleneoyl-CoA -> 1-18:0-2-20:4-phosphatidate + CoA  (cytosol)
   Genes: NCU00168 or NCU07741 or NCU06194